ecModel (SysBioChalmers/EnzymeConstrained_humanModels): Omega-3 fatty acid metabolism
Organism: Homo sapiens
193 reactions and 39 genes.

- EPA + H+ + NADPH + O2 -> H2O + NADP+ + PGH3 in the nucleus. HMR_2582 (EC 1.14.99.1), encoded by TBCB.
- PGH3 -> pmet_HMR_2584 in the nucleus. (arm), encoded by PTGES3 or PTGES2.
- pmet_HMR_2584 [nucleus] + 3.7037e-06 prot_Q15185 [extracellular] -> prostaglandin E3 [nucleus]. (No1), encoded by PTGES3.
- prostaglandin E3 -> pmet_HMR_2584_REV in the nucleus. (reversible) (arm), encoded by PTGES3 or PTGES2.
- 3.7037e-06 prot_Q15185 [extracellular] + pmet_HMR_2584_REV [nucleus] -> PGH3 [nucleus]. (reversible) (No1), encoded by PTGES3.
- 3.7037e-06 prot_Q9H7Z7 [extracellular] + pmet_HMR_2584_REV [nucleus] -> PGH3 [nucleus]. (reversible) (No2), encoded by PTGES2.
- pmet_HMR_2584 [nucleus] + 3.7037e-06 prot_Q9H7Z7 [extracellular] -> prostaglandin E3 [nucleus]. (No2), encoded by PTGES2.
- H+ + linolenoyl-CoA + NADPH + O2 -> pmet_HMR_2472 in the cytosol. (arm), encoded by FADS2 or FADS1 or FADS3.
- 0.0073409 prot_O95864 [extracellular] + pmet_HMR_2472 [cytosol] -> (6Z,9Z,12Z,15Z)-octadecatetraenoyl-CoA [cytosol] + 2 H2O [cytosol] + NADP+ [cytosol]. (No1), encoded by FADS2.
- (6Z,9Z,12Z,15Z)-octadecatetraenoyl-CoA + malonyl-CoA -> pmet_HMR_2475 in the cytosol. (arm), encoded by ELOVL5 or ELOVL1 or ELOVL7 or ELOVL6 or ELOVL2.
- 0.00010288 prot_Q9NYP7 [extracellular] + pmet_HMR_2475 [cytosol] -> 3-keto-eicosa-8,11,14,17-all-cis-tetraenoyl-CoA [cytosol] + CO2 [cytosol] + CoA [cytosol]. (No1), encoded by ELOVL5.
- 3-keto-eicosa-8,11,14,17-all-cis-tetraenoyl-CoA [cytosol] + H+ [cytosol] + NADPH [cytosol] + 4.7893e-05 prot_Q53GQ0 [extracellular] -> 3(S)-hydroxy-all-cis-8,11,14,17-eicosatetraenoyl-CoA [cytosol] + NADP+ [cytosol]. (No1), encoded by HSD17B12.
- 3(S)-hydroxy-all-cis-8,11,14,17-eicosatetraenoyl-CoA -> pmet_HMR_2480 in the cytosol. (arm), encoded by HACD3 or HIGD2A or HACD1 or HACD2.
- 6.6138e-11 prot_Q9P035 [extracellular] + pmet_HMR_2480 [cytosol] -> eicosa-(2E,8Z,11Z,14Z,17Z)-pentaenoyl-CoA [cytosol] + H2O [cytosol]. (No1), encoded by HACD3.
- eicosa-(2E,8Z,11Z,14Z,17Z)-pentaenoyl-CoA [cytosol] + H+ [cytosol] + NADPH [cytosol] + 0.0016244 prot_Q9NZ01 [extracellular] -> (8Z,11Z,14Z,17Z)-eicosatetraenoyl-CoA [cytosol] + NADP+ [cytosol]. (No1), encoded by TECR.
- (8Z,11Z,14Z,17Z)-eicosatetraenoyl-CoA + H+ + NADPH + O2 -> pmet_HMR_2484 in the cytosol. (arm), encoded by FADS2 or FADS1 or FADS3.
- 0.0073409 prot_O95864 [extracellular] + pmet_HMR_2484 [cytosol] -> (5Z,8Z,11Z,14Z,17Z)-eicosapentaenoyl-CoA [cytosol] + 2 H2O [cytosol] + NADP+ [cytosol]. (No1), encoded by FADS2.
- (5Z,8Z,11Z,14Z,17Z)-eicosapentaenoyl-CoA + malonyl-CoA -> pmet_HMR_2486 in the cytosol. (arm), encoded by ELOVL5 or ELOVL1 or ELOVL7 or ELOVL6 or ELOVL2.
- 0.00010288 prot_Q9NYP7 [extracellular] + pmet_HMR_2486 [cytosol] -> 3-oxo-docosa-7,10,13,16,19-all-cis-pentaenoyl-CoA [cytosol] + CO2 [cytosol] + CoA [cytosol]. (No1), encoded by ELOVL5.
- 3-oxo-docosa-7,10,13,16,19-all-cis-pentaenoyl-CoA [cytosol] + H+ [cytosol] + NADPH [cytosol] + 4.7893e-05 prot_Q53GQ0 [extracellular] -> 3(S)-hydroxy-docosa-7,10,13,16,19-all-cis-pentaenoyl-CoA [cytosol] + NADP+ [cytosol]. (No1), encoded by HSD17B12.
- 3(S)-hydroxy-docosa-7,10,13,16,19-all-cis-pentaenoyl-CoA -> pmet_HMR_2491 in the cytosol. (arm), encoded by HACD3 or HIGD2A or HACD1 or HACD2.
- 6.6138e-11 prot_Q9P035 [extracellular] + pmet_HMR_2491 [cytosol] -> 2-trans-7,10,13,16,19-all-cis-docosahexaenoyl-CoA [cytosol] + H2O [cytosol]. (No1), encoded by HACD3.
- 2-trans-7,10,13,16,19-all-cis-docosahexaenoyl-CoA [cytosol] + H+ [cytosol] + NADPH [cytosol] + 0.0016244 prot_Q9NZ01 [extracellular] -> (7Z,10Z,13Z,16Z,19Z)-docosapentaenoyl-CoA [cytosol] + NADP+ [cytosol]. (No1), encoded by TECR.
- (7Z,10Z,13Z,16Z,19Z)-docosapentaenoyl-CoA + malonyl-CoA -> pmet_HMR_2497 in the cytosol. (arm), encoded by ELOVL5 or ELOVL1 or ELOVL7 or ELOVL6 or ELOVL2.
- 0.00010288 prot_Q9NYP7 [extracellular] + pmet_HMR_2497 [cytosol] -> 3-oxo-tetracosa-9,12,15,18,21-all-cis-pentaenoyl-CoA [cytosol] + CO2 [cytosol] + CoA [cytosol]. (No1), encoded by ELOVL5.
- 3-oxo-tetracosa-9,12,15,18,21-all-cis-pentaenoyl-CoA [cytosol] + H+ [cytosol] + NADPH [cytosol] + 4.7893e-05 prot_Q53GQ0 [extracellular] -> 3(S)-hydroxy-tetracosa-9,12,15,18,21-all-cis-pentaenoyl-CoA [cytosol] + NADP+ [cytosol]. (No1), encoded by HSD17B12.
- 3(S)-hydroxy-tetracosa-9,12,15,18,21-all-cis-pentaenoyl-CoA -> pmet_HMR_2501 in the cytosol. (arm), encoded by HACD3 or HIGD2A or HACD1 or HACD2.
- 6.6138e-11 prot_Q9P035 [extracellular] + pmet_HMR_2501 [cytosol] -> 2-trans-9,12,15,18,21-all-cis-tetracosahexaenoyl-CoA [cytosol] + H2O [cytosol]. (No1), encoded by HACD3.
- 2-trans-9,12,15,18,21-all-cis-tetracosahexaenoyl-CoA [cytosol] + H+ [cytosol] + NADPH [cytosol] + 0.0016244 prot_Q9NZ01 [extracellular] -> (9Z,12Z,15Z,18Z,21Z)-tetracosapentaenoyl-CoA [cytosol] + NADP+ [cytosol]. (No1), encoded by TECR.
- (9Z,12Z,15Z,18Z,21Z)-tetracosapentaenoyl-CoA + H+ + NADH + O2 -> pmet_HMR_2505 in the cytosol. (arm), encoded by FADS2 or FADS1 or FADS3.
- 0.0073409 prot_O95864 [extracellular] + pmet_HMR_2505 [cytosol] -> (6Z,9Z,12Z,15Z,18Z,21Z)-tetracosahexaenoyl-CoA [cytosol] + 2 H2O [cytosol] + NAD+ [cytosol]. (No1), encoded by FADS2.
- 0.00079365 prot_O60427 [extracellular] + pmet_HMR_2505 [cytosol] -> (6Z,9Z,12Z,15Z,18Z,21Z)-tetracosahexaenoyl-CoA [cytosol] + 2 H2O [cytosol] + NAD+ [cytosol]. (No2), encoded by FADS1.
- 0.00079365 prot_Q9Y5Q0 [extracellular] + pmet_HMR_2505 [cytosol] -> (6Z,9Z,12Z,15Z,18Z,21Z)-tetracosahexaenoyl-CoA [cytosol] + 2 H2O [cytosol] + NAD+ [cytosol]. (No3), encoded by FADS3.
- 6.6138e-11 prot_Q9BW72 [extracellular] + pmet_HMR_2501 [cytosol] -> 2-trans-9,12,15,18,21-all-cis-tetracosahexaenoyl-CoA [cytosol] + H2O [cytosol]. (No2), encoded by HIGD2A.
- 6.6138e-11 prot_B0YJ81 [extracellular] + pmet_HMR_2501 [cytosol] -> 2-trans-9,12,15,18,21-all-cis-tetracosahexaenoyl-CoA [cytosol] + H2O [cytosol]. (No3), encoded by HACD1.
- 6.6138e-11 prot_Q6Y1H2 [extracellular] + pmet_HMR_2501 [cytosol] -> 2-trans-9,12,15,18,21-all-cis-tetracosahexaenoyl-CoA [cytosol] + H2O [cytosol]. (No4), encoded by HACD2.
- 0.00010288 prot_Q9BW60 [extracellular] + pmet_HMR_2497 [cytosol] -> 3-oxo-tetracosa-9,12,15,18,21-all-cis-pentaenoyl-CoA [cytosol] + CO2 [cytosol] + CoA [cytosol]. (No2), encoded by ELOVL1.
- 0.00010288 prot_A1L3X0 [extracellular] + pmet_HMR_2497 [cytosol] -> 3-oxo-tetracosa-9,12,15,18,21-all-cis-pentaenoyl-CoA [cytosol] + CO2 [cytosol] + CoA [cytosol]. (No3), encoded by ELOVL7.
- 0.00010288 prot_Q9H5J4 [extracellular] + pmet_HMR_2497 [cytosol] -> 3-oxo-tetracosa-9,12,15,18,21-all-cis-pentaenoyl-CoA [cytosol] + CO2 [cytosol] + CoA [cytosol]. (No4), encoded by ELOVL6.
- 0.00010288 prot_Q9NXB9 [extracellular] + pmet_HMR_2497 [cytosol] -> 3-oxo-tetracosa-9,12,15,18,21-all-cis-pentaenoyl-CoA [cytosol] + CO2 [cytosol] + CoA [cytosol]. (No5), encoded by ELOVL2.
- 6.6138e-11 prot_Q9BW72 [extracellular] + pmet_HMR_2491 [cytosol] -> 2-trans-7,10,13,16,19-all-cis-docosahexaenoyl-CoA [cytosol] + H2O [cytosol]. (No2), encoded by HIGD2A.
- 6.6138e-11 prot_B0YJ81 [extracellular] + pmet_HMR_2491 [cytosol] -> 2-trans-7,10,13,16,19-all-cis-docosahexaenoyl-CoA [cytosol] + H2O [cytosol]. (No3), encoded by HACD1.
- 6.6138e-11 prot_Q6Y1H2 [extracellular] + pmet_HMR_2491 [cytosol] -> 2-trans-7,10,13,16,19-all-cis-docosahexaenoyl-CoA [cytosol] + H2O [cytosol]. (No4), encoded by HACD2.
- 0.00010288 prot_Q9BW60 [extracellular] + pmet_HMR_2486 [cytosol] -> 3-oxo-docosa-7,10,13,16,19-all-cis-pentaenoyl-CoA [cytosol] + CO2 [cytosol] + CoA [cytosol]. (No2), encoded by ELOVL1.
- 0.00010288 prot_A1L3X0 [extracellular] + pmet_HMR_2486 [cytosol] -> 3-oxo-docosa-7,10,13,16,19-all-cis-pentaenoyl-CoA [cytosol] + CO2 [cytosol] + CoA [cytosol]. (No3), encoded by ELOVL7.
- 0.00010288 prot_Q9H5J4 [extracellular] + pmet_HMR_2486 [cytosol] -> 3-oxo-docosa-7,10,13,16,19-all-cis-pentaenoyl-CoA [cytosol] + CO2 [cytosol] + CoA [cytosol]. (No4), encoded by ELOVL6.
- 0.00010288 prot_Q9NXB9 [extracellular] + pmet_HMR_2486 [cytosol] -> 3-oxo-docosa-7,10,13,16,19-all-cis-pentaenoyl-CoA [cytosol] + CO2 [cytosol] + CoA [cytosol]. (No5), encoded by ELOVL2.
- 0.00079365 prot_O60427 [extracellular] + pmet_HMR_2484 [cytosol] -> (5Z,8Z,11Z,14Z,17Z)-eicosapentaenoyl-CoA [cytosol] + 2 H2O [cytosol] + NADP+ [cytosol]. (No2), encoded by FADS1.
- 0.00079365 prot_Q9Y5Q0 [extracellular] + pmet_HMR_2484 [cytosol] -> (5Z,8Z,11Z,14Z,17Z)-eicosapentaenoyl-CoA [cytosol] + 2 H2O [cytosol] + NADP+ [cytosol]. (No3), encoded by FADS3.
- (8Z,11Z,14Z,17Z)-eicosatetraenoyl-CoA + malonyl-CoA -> pmet_HMR_2515 in the cytosol. (arm), encoded by ELOVL5 or ELOVL1 or ELOVL7 or ELOVL6 or ELOVL2.
- 0.00010288 prot_Q9NYP7 [extracellular] + pmet_HMR_2515 [cytosol] -> 3-oxo-docosa-10,13,16,19-all-cis-tetraenoyl-CoA [cytosol] + CO2 [cytosol] + CoA [cytosol]. (No1), encoded by ELOVL5.
- 3-oxo-docosa-10,13,16,19-all-cis-tetraenoyl-CoA [cytosol] + H+ [cytosol] + NADPH [cytosol] + 4.7893e-05 prot_Q53GQ0 [extracellular] -> 3(S)-hydroxy-docosa-10,13,16,19-all-cis-tetraenoyl-CoA [cytosol] + NADP+ [cytosol]. (No1), encoded by HSD17B12.
- 3(S)-hydroxy-docosa-10,13,16,19-all-cis-tetraenoyl-CoA -> pmet_HMR_2518 in the cytosol. (arm), encoded by HACD3 or HIGD2A or HACD1 or HACD2.
- 6.6138e-11 prot_Q9P035 [extracellular] + pmet_HMR_2518 [cytosol] -> H2O [cytosol] + trans,cis,cis,cis,cis-2,10,13,16,19-docosapentaenoyl-CoA [cytosol]. (No1), encoded by HACD3.
- H+ [cytosol] + NADPH [cytosol] + trans,cis,cis,cis,cis-2,10,13,16,19-docosapentaenoyl-CoA [cytosol] + 0.0016244 prot_Q9NZ01 [extracellular] -> 10,13,16,19-docosatetraenoyl-CoA [cytosol] + NADP+ [cytosol]. (No1), encoded by TECR.
- 10,13,16,19-docosatetraenoyl-CoA + malonyl-CoA -> pmet_HMR_2522 in the cytosol. (arm), encoded by ELOVL5 or ELOVL1 or ELOVL7 or ELOVL6 or ELOVL2.
- 0.00010288 prot_Q9NYP7 [extracellular] + pmet_HMR_2522 [cytosol] -> 3-oxo-tetracosa-12,15,18,21-all-cis-tetraenoyl-CoA [cytosol] + CO2 [cytosol] + CoA [cytosol]. (No1), encoded by ELOVL5.
- 3-oxo-tetracosa-12,15,18,21-all-cis-tetraenoyl-CoA [cytosol] + H+ [cytosol] + NADPH [cytosol] + 4.7893e-05 prot_Q53GQ0 [extracellular] -> 3(S)-hydroxy-tetracosa-12,15,18,21-all-cis-tetraenoyl-CoA [cytosol] + NADP+ [cytosol]. (No1), encoded by HSD17B12.
- 3(S)-hydroxy-tetracosa-12,15,18,21-all-cis-tetraenoyl-CoA -> pmet_HMR_2526 in the cytosol. (arm), encoded by HACD3 or HIGD2A or HACD1 or HACD2.
- 6.6138e-11 prot_Q9P035 [extracellular] + pmet_HMR_2526 [cytosol] -> H2O [cytosol] + trans,cis,cis,cis,cis-2,12,15,18,21-tetracosapentaenoyl-CoA [cytosol]. (No1), encoded by HACD3.
- H+ [cytosol] + NADPH [cytosol] + trans,cis,cis,cis,cis-2,12,15,18,21-tetracosapentaenoyl-CoA [cytosol] + 0.0016244 prot_Q9NZ01 [extracellular] -> 12,15,18,21-tetracosatetraenoyl-CoA [cytosol] + NADP+ [cytosol]. (No1), encoded by TECR.
- 6.6138e-11 prot_Q9BW72 [extracellular] + pmet_HMR_2526 [cytosol] -> H2O [cytosol] + trans,cis,cis,cis,cis-2,12,15,18,21-tetracosapentaenoyl-CoA [cytosol]. (No2), encoded by HIGD2A.
- 6.6138e-11 prot_B0YJ81 [extracellular] + pmet_HMR_2526 [cytosol] -> H2O [cytosol] + trans,cis,cis,cis,cis-2,12,15,18,21-tetracosapentaenoyl-CoA [cytosol]. (No3), encoded by HACD1.
- 6.6138e-11 prot_Q6Y1H2 [extracellular] + pmet_HMR_2526 [cytosol] -> H2O [cytosol] + trans,cis,cis,cis,cis-2,12,15,18,21-tetracosapentaenoyl-CoA [cytosol]. (No4), encoded by HACD2.
- 0.00010288 prot_Q9BW60 [extracellular] + pmet_HMR_2522 [cytosol] -> 3-oxo-tetracosa-12,15,18,21-all-cis-tetraenoyl-CoA [cytosol] + CO2 [cytosol] + CoA [cytosol]. (No2), encoded by ELOVL1.
- 0.00010288 prot_A1L3X0 [extracellular] + pmet_HMR_2522 [cytosol] -> 3-oxo-tetracosa-12,15,18,21-all-cis-tetraenoyl-CoA [cytosol] + CO2 [cytosol] + CoA [cytosol]. (No3), encoded by ELOVL7.
- 0.00010288 prot_Q9H5J4 [extracellular] + pmet_HMR_2522 [cytosol] -> 3-oxo-tetracosa-12,15,18,21-all-cis-tetraenoyl-CoA [cytosol] + CO2 [cytosol] + CoA [cytosol]. (No4), encoded by ELOVL6.
- 0.00010288 prot_Q9NXB9 [extracellular] + pmet_HMR_2522 [cytosol] -> 3-oxo-tetracosa-12,15,18,21-all-cis-tetraenoyl-CoA [cytosol] + CO2 [cytosol] + CoA [cytosol]. (No5), encoded by ELOVL2.
- 6.6138e-11 prot_Q9BW72 [extracellular] + pmet_HMR_2518 [cytosol] -> H2O [cytosol] + trans,cis,cis,cis,cis-2,10,13,16,19-docosapentaenoyl-CoA [cytosol]. (No2), encoded by HIGD2A.
- 6.6138e-11 prot_B0YJ81 [extracellular] + pmet_HMR_2518 [cytosol] -> H2O [cytosol] + trans,cis,cis,cis,cis-2,10,13,16,19-docosapentaenoyl-CoA [cytosol]. (No3), encoded by HACD1.
- 6.6138e-11 prot_Q6Y1H2 [extracellular] + pmet_HMR_2518 [cytosol] -> H2O [cytosol] + trans,cis,cis,cis,cis-2,10,13,16,19-docosapentaenoyl-CoA [cytosol]. (No4), encoded by HACD2.
- 0.00010288 prot_Q9BW60 [extracellular] + pmet_HMR_2515 [cytosol] -> 3-oxo-docosa-10,13,16,19-all-cis-tetraenoyl-CoA [cytosol] + CO2 [cytosol] + CoA [cytosol]. (No2), encoded by ELOVL1.
- 0.00010288 prot_A1L3X0 [extracellular] + pmet_HMR_2515 [cytosol] -> 3-oxo-docosa-10,13,16,19-all-cis-tetraenoyl-CoA [cytosol] + CO2 [cytosol] + CoA [cytosol]. (No3), encoded by ELOVL7.
- 0.00010288 prot_Q9H5J4 [extracellular] + pmet_HMR_2515 [cytosol] -> 3-oxo-docosa-10,13,16,19-all-cis-tetraenoyl-CoA [cytosol] + CO2 [cytosol] + CoA [cytosol]. (No4), encoded by ELOVL6.
- 0.00010288 prot_Q9NXB9 [extracellular] + pmet_HMR_2515 [cytosol] -> 3-oxo-docosa-10,13,16,19-all-cis-tetraenoyl-CoA [cytosol] + CO2 [cytosol] + CoA [cytosol]. (No5), encoded by ELOVL2.
- 6.6138e-11 prot_Q9BW72 [extracellular] + pmet_HMR_2480 [cytosol] -> eicosa-(2E,8Z,11Z,14Z,17Z)-pentaenoyl-CoA [cytosol] + H2O [cytosol]. (No2), encoded by HIGD2A.
- 6.6138e-11 prot_B0YJ81 [extracellular] + pmet_HMR_2480 [cytosol] -> eicosa-(2E,8Z,11Z,14Z,17Z)-pentaenoyl-CoA [cytosol] + H2O [cytosol]. (No3), encoded by HACD1.
- 6.6138e-11 prot_Q6Y1H2 [extracellular] + pmet_HMR_2480 [cytosol] -> eicosa-(2E,8Z,11Z,14Z,17Z)-pentaenoyl-CoA [cytosol] + H2O [cytosol]. (No4), encoded by HACD2.
- 0.00010288 prot_Q9BW60 [extracellular] + pmet_HMR_2475 [cytosol] -> 3-keto-eicosa-8,11,14,17-all-cis-tetraenoyl-CoA [cytosol] + CO2 [cytosol] + CoA [cytosol]. (No2), encoded by ELOVL1.
- 0.00010288 prot_A1L3X0 [extracellular] + pmet_HMR_2475 [cytosol] -> 3-keto-eicosa-8,11,14,17-all-cis-tetraenoyl-CoA [cytosol] + CO2 [cytosol] + CoA [cytosol]. (No3), encoded by ELOVL7.
- 0.00010288 prot_Q9H5J4 [extracellular] + pmet_HMR_2475 [cytosol] -> 3-keto-eicosa-8,11,14,17-all-cis-tetraenoyl-CoA [cytosol] + CO2 [cytosol] + CoA [cytosol]. (No4), encoded by ELOVL6.
- 0.00010288 prot_Q9NXB9 [extracellular] + pmet_HMR_2475 [cytosol] -> 3-keto-eicosa-8,11,14,17-all-cis-tetraenoyl-CoA [cytosol] + CO2 [cytosol] + CoA [cytosol]. (No5), encoded by ELOVL2.
- 0.00079365 prot_O60427 [extracellular] + pmet_HMR_2472 [cytosol] -> (6Z,9Z,12Z,15Z)-octadecatetraenoyl-CoA [cytosol] + 2 H2O [cytosol] + NADP+ [cytosol]. (No2), encoded by FADS1.
- 0.00079365 prot_Q9Y5Q0 [extracellular] + pmet_HMR_2472 [cytosol] -> (6Z,9Z,12Z,15Z)-octadecatetraenoyl-CoA [cytosol] + 2 H2O [cytosol] + NADP+ [cytosol]. (No3), encoded by FADS3.
- (6Z,9Z,12Z,15Z,18Z,21Z)-tetracosahexaenoyl-CoA + O2 -> pmet_HMR_2510 in the peroxisome. (arm), encoded by ACOX3 or ACOX1.
- 12.8601 prot_O15254 [extracellular] + pmet_HMR_2510 [peroxisome] -> delta2-THA-CoA [peroxisome] + H2O2 [peroxisome]. (No1), encoded by ACOX3.
- delta2-THA-CoA [peroxisome] + H2O [peroxisome] + 1.5288e-07 prot_Q08426 [extracellular] -> 3-hydroxy-THA-CoA [peroxisome]. (No1), encoded by EHHADH.
- 3-hydroxy-THA-CoA + NAD+ -> pmet_HMR_2512 in the peroxisome. (arm), encoded by EHHADH or HSD17B4.
- 1.5288e-07 prot_Q08426 [extracellular] + pmet_HMR_2512 [peroxisome] -> 3-keto-THA-CoA [peroxisome] + H+ [peroxisome] + NADH [peroxisome]. (No1), encoded by EHHADH.
- 3-keto-THA-CoA + CoA -> pmet_HMR_2513 in the peroxisome. (arm), encoded by ACAA1 or MYO5B.
- pmet_HMR_2513 [peroxisome] + 1.8769e-05 prot_P09110 [extracellular] -> (4Z,7Z,10Z,13Z,16Z,19Z)-docosahexaenoyl-CoA [peroxisome] + acetyl-CoA [peroxisome]. (No1), encoded by ACAA1.
- pmet_HMR_2513 [peroxisome] + 1.8769e-05 prot_Q9ULV0 [extracellular] -> (4Z,7Z,10Z,13Z,16Z,19Z)-docosahexaenoyl-CoA [peroxisome] + acetyl-CoA [peroxisome]. (No2), encoded by MYO5B.
- pmet_HMR_2512 [peroxisome] + 1.4172e-06 prot_P51659 [extracellular] -> 3-keto-THA-CoA [peroxisome] + H+ [peroxisome] + NADH [peroxisome]. (No2), encoded by HSD17B4.
- pmet_HMR_2510 [peroxisome] + 12.8601 prot_Q15067 [extracellular] -> delta2-THA-CoA [peroxisome] + H2O2 [peroxisome]. (No2), encoded by ACOX1.
- linolenoyl-CoA + malonyl-CoA -> pmet_HMR_2530 in the cytosol. (arm), encoded by ELOVL5 or ELOVL1 or ELOVL7 or ELOVL6 or ELOVL2.
- 0.00010288 prot_Q9NYP7 [extracellular] + pmet_HMR_2530 [cytosol] -> 3-oxoeicosa-cis,cis,cis-11,14,17-trienoyl-CoA [cytosol] + CO2 [cytosol] + CoA [cytosol]. (No1), encoded by ELOVL5.
- 3-oxoeicosa-cis,cis,cis-11,14,17-trienoyl-CoA [cytosol] + H+ [cytosol] + NADPH [cytosol] + 4.7893e-05 prot_Q53GQ0 [extracellular] -> (3S)-hydroxy-eicosa-cis,cis,cis-11,14,17-trienoyl-CoA [cytosol] + NADP+ [cytosol]. (No1), encoded by HSD17B12.
- (3S)-hydroxy-eicosa-cis,cis,cis-11,14,17-trienoyl-CoA -> pmet_HMR_2535 in the cytosol. (arm), encoded by HACD3 or HIGD2A or HACD1 or HACD2.
- 6.6138e-11 prot_Q9P035 [extracellular] + pmet_HMR_2535 [cytosol] -> H2O [cytosol] + trans,cis,cis,cis-2,11,14,17-eicosatetraenoyl-CoA [cytosol]. (No1), encoded by HACD3.
- H+ [cytosol] + NADPH [cytosol] + trans,cis,cis,cis-2,11,14,17-eicosatetraenoyl-CoA [cytosol] + 0.0016244 prot_Q9NZ01 [extracellular] -> (11Z,14Z,17Z)-eicosatrienoyl-CoA [cytosol] + NADP+ [cytosol]. (No1), encoded by TECR.
- (11Z,14Z,17Z)-eicosatrienoyl-CoA + malonyl-CoA -> pmet_HMR_2540 in the cytosol. (arm), encoded by ELOVL5 or ELOVL1 or ELOVL7 or ELOVL6 or ELOVL2.
- 0.00010288 prot_Q9NYP7 [extracellular] + pmet_HMR_2540 [cytosol] -> 3-oxo-docosa-13,16,19-all-cis-trienoyl-CoA [cytosol] + CO2 [cytosol] + CoA [cytosol]. (No1), encoded by ELOVL5.
- 3-oxo-docosa-13,16,19-all-cis-trienoyl-CoA [cytosol] + H+ [cytosol] + NADPH [cytosol] + 4.7893e-05 prot_Q53GQ0 [extracellular] -> 3(S)-hydroxy-docosa-13,16,19-all-cis-trienoyl-CoA [cytosol] + NADP+ [cytosol]. (No1), encoded by HSD17B12.
- 3(S)-hydroxy-docosa-13,16,19-all-cis-trienoyl-CoA -> pmet_HMR_2542 in the cytosol. (arm), encoded by HACD3 or HIGD2A or HACD1 or HACD2.
- 6.6138e-11 prot_Q9P035 [extracellular] + pmet_HMR_2542 [cytosol] -> H2O [cytosol] + trans,cis,cis,cis-2,13,16,19-docosatetraenoyl-CoA [cytosol]. (No1), encoded by HACD3.
- H+ [cytosol] + NADPH [cytosol] + trans,cis,cis,cis-2,13,16,19-docosatetraenoyl-CoA [cytosol] + 0.0016244 prot_Q9NZ01 [extracellular] -> 13,16,19-docosatrienoyl-CoA [cytosol] + NADP+ [cytosol]. (No1), encoded by TECR.
- 6.6138e-11 prot_Q9BW72 [extracellular] + pmet_HMR_2542 [cytosol] -> H2O [cytosol] + trans,cis,cis,cis-2,13,16,19-docosatetraenoyl-CoA [cytosol]. (No2), encoded by HIGD2A.
- 6.6138e-11 prot_B0YJ81 [extracellular] + pmet_HMR_2542 [cytosol] -> H2O [cytosol] + trans,cis,cis,cis-2,13,16,19-docosatetraenoyl-CoA [cytosol]. (No3), encoded by HACD1.
- 6.6138e-11 prot_Q6Y1H2 [extracellular] + pmet_HMR_2542 [cytosol] -> H2O [cytosol] + trans,cis,cis,cis-2,13,16,19-docosatetraenoyl-CoA [cytosol]. (No4), encoded by HACD2.
- 0.00010288 prot_Q9BW60 [extracellular] + pmet_HMR_2540 [cytosol] -> 3-oxo-docosa-13,16,19-all-cis-trienoyl-CoA [cytosol] + CO2 [cytosol] + CoA [cytosol]. (No2), encoded by ELOVL1.
- 0.00010288 prot_A1L3X0 [extracellular] + pmet_HMR_2540 [cytosol] -> 3-oxo-docosa-13,16,19-all-cis-trienoyl-CoA [cytosol] + CO2 [cytosol] + CoA [cytosol]. (No3), encoded by ELOVL7.
- 0.00010288 prot_Q9H5J4 [extracellular] + pmet_HMR_2540 [cytosol] -> 3-oxo-docosa-13,16,19-all-cis-trienoyl-CoA [cytosol] + CO2 [cytosol] + CoA [cytosol]. (No4), encoded by ELOVL6.
- 0.00010288 prot_Q9NXB9 [extracellular] + pmet_HMR_2540 [cytosol] -> 3-oxo-docosa-13,16,19-all-cis-trienoyl-CoA [cytosol] + CO2 [cytosol] + CoA [cytosol]. (No5), encoded by ELOVL2.
- 6.6138e-11 prot_Q9BW72 [extracellular] + pmet_HMR_2535 [cytosol] -> H2O [cytosol] + trans,cis,cis,cis-2,11,14,17-eicosatetraenoyl-CoA [cytosol]. (No2), encoded by HIGD2A.
- 6.6138e-11 prot_B0YJ81 [extracellular] + pmet_HMR_2535 [cytosol] -> H2O [cytosol] + trans,cis,cis,cis-2,11,14,17-eicosatetraenoyl-CoA [cytosol]. (No3), encoded by HACD1.
- 6.6138e-11 prot_Q6Y1H2 [extracellular] + pmet_HMR_2535 [cytosol] -> H2O [cytosol] + trans,cis,cis,cis-2,11,14,17-eicosatetraenoyl-CoA [cytosol]. (No4), encoded by HACD2.
- 0.00010288 prot_Q9BW60 [extracellular] + pmet_HMR_2530 [cytosol] -> 3-oxoeicosa-cis,cis,cis-11,14,17-trienoyl-CoA [cytosol] + CO2 [cytosol] + CoA [cytosol]. (No2), encoded by ELOVL1.
- 0.00010288 prot_A1L3X0 [extracellular] + pmet_HMR_2530 [cytosol] -> 3-oxoeicosa-cis,cis,cis-11,14,17-trienoyl-CoA [cytosol] + CO2 [cytosol] + CoA [cytosol]. (No3), encoded by ELOVL7.
- 0.00010288 prot_Q9H5J4 [extracellular] + pmet_HMR_2530 [cytosol] -> 3-oxoeicosa-cis,cis,cis-11,14,17-trienoyl-CoA [cytosol] + CO2 [cytosol] + CoA [cytosol]. (No4), encoded by ELOVL6.
- 0.00010288 prot_Q9NXB9 [extracellular] + pmet_HMR_2530 [cytosol] -> 3-oxoeicosa-cis,cis,cis-11,14,17-trienoyl-CoA [cytosol] + CO2 [cytosol] + CoA [cytosol]. (No5), encoded by ELOVL2.
- EPA [cytosol] + O2 [cytosol] + 0.034722 prot_P09917 [extracellular] -> 5(S)-HpEPE [cytosol]. (No1), encoded by ALOX5.
- 5(S)-HpEPE -> H2O + leukotriene A5 in the cytosol. HMR_2549, no gene assigned.
- H2O + leukotriene A5 -> 5(S)-HpEPE in the cytosol. (reversible), no gene assigned.
- H2O [cytosol] + leukotriene A5 [cytosol] + 0.00013355 prot_P09960 [extracellular] -> leukotriene B5 [cytosol]. (No1), encoded by LTA4H.
- leukotriene B5 + NADPH + O2 -> pmet_HMR_2553 in the cytosol. (arm), encoded by CYP4F11 or CYP4F2 or CYP4F3.
- 0.0006065 prot_Q9HBI6 [extracellular] + pmet_HMR_2553 [cytosol] -> 20-hydroxy-LTB5 [cytosol] + H2O [cytosol] + NADP+ [cytosol]. (No1), encoded by CYP4F11.
- pmet_HMR_2553 [cytosol] + 0.0006065 prot_P78329 [extracellular] -> 20-hydroxy-LTB5 [cytosol] + H2O [cytosol] + NADP+ [cytosol]. (No2), encoded by CYP4F2.
- pmet_HMR_2553 [cytosol] + 9.1075e-06 prot_Q08477 [extracellular] -> 20-hydroxy-LTB5 [cytosol] + H2O [cytosol] + NADP+ [cytosol]. (No3), encoded by CYP4F3.
- leukotriene B5 [cytosol] + 0.00013355 prot_P09960 [extracellular] -> H2O [cytosol] + leukotriene A5 [cytosol]. (reversible) (No1), encoded by LTA4H.
- leukotriene B5 + NADPH + O2 -> pmet_HMR_2555 in the endoplasmic reticulum. (arm), encoded by CYP4F11 or CYP4F2 or CYP4F3.
- 0.0006065 prot_Q9HBI6 [extracellular] + pmet_HMR_2555 [endoplasmic reticulum] -> 20-hydroxy-LTB5 [endoplasmic reticulum] + H2O [endoplasmic reticulum] + NADP+ [endoplasmic reticulum]. (No1), encoded by CYP4F11.
- 0.0006065 prot_P78329 [extracellular] + pmet_HMR_2555 [endoplasmic reticulum] -> 20-hydroxy-LTB5 [endoplasmic reticulum] + H2O [endoplasmic reticulum] + NADP+ [endoplasmic reticulum]. (No2), encoded by CYP4F2.
- 9.1075e-06 prot_Q08477 [extracellular] + pmet_HMR_2555 [endoplasmic reticulum] -> 20-hydroxy-LTB5 [endoplasmic reticulum] + H2O [endoplasmic reticulum] + NADP+ [endoplasmic reticulum]. (No3), encoded by CYP4F3.
- EPA + O2 -> pmet_HMR_2557 in the cytosol. (arm), encoded by PTGS2 or PTGS1.
- pmet_HMR_2557 [cytosol] + 5.2659e-08 prot_P35354 [extracellular] -> 15(R)-HpEPE [cytosol]. (No1), encoded by PTGS2.
- 15(R)-HpEPE + 2 H+ -> 15(R)-HEPE + H2O in the cytosol. (reversible), no gene assigned.
- 15(R)-HEPE + H2O -> 15(R)-HpEPE + 2 H+ in the cytosol. HMR 2560, no gene assigned.
- 15(R)-HEPE [cytosol] + O2 [cytosol] + 0.034722 prot_P09917 [extracellular] -> 5(S),6(S)-epoxy-15(R)-HEPE [cytosol] + H2O [cytosol]. (No1), encoded by ALOX5.
- 5(S),6(S)-epoxy-15(R)-HEPE + H2O -> pmet_HMR_2562 in the cytosol. (arm), encoded by EPHX2 or EPHX1.
- 5.5556e-05 prot_P34913 [extracellular] + pmet_HMR_2562 [cytosol] -> 15-epi-lipoxin B5 [cytosol]. (No1), encoded by EPHX2.
- 0.00020745 prot_P07099 [extracellular] + pmet_HMR_2562 [cytosol] -> 15-epi-lipoxin B5 [cytosol]. (No2), encoded by EPHX1.
- 5(S),6(S)-epoxy-15(R)-HEPE + H2O -> pmet_HMR_2563 in the cytosol. (arm), encoded by EPHX2 or EPHX1.
- 5.5556e-05 prot_P34913 [extracellular] + pmet_HMR_2563 [cytosol] -> 15-epi-lipoxin A5 [cytosol] + H+ [cytosol]. (No1), encoded by EPHX2.
- 0.00020745 prot_P07099 [extracellular] + pmet_HMR_2563 [cytosol] -> 15-epi-lipoxin A5 [cytosol] + H+ [cytosol]. (No2), encoded by EPHX1.
- pmet_HMR_2557 [cytosol] + 5.2659e-08 prot_P23219 [extracellular] -> 15(R)-HpEPE [cytosol]. (No2), encoded by PTGS1.
- EPA + O2 -> pmet_HMR_2570 in the endoplasmic reticulum. (arm), encoded by PTGS2 or PTGS1.
- 5.2659e-08 prot_P35354 [extracellular] + pmet_HMR_2570 [endoplasmic reticulum] -> 15(R)-HpEPE [endoplasmic reticulum]. (No1), encoded by PTGS2.
- 15(R)-HpEPE + 2 H+ -> 15(R)-HEPE + H2O in the endoplasmic reticulum. (reversible), no gene assigned.
- 15(R)-HEPE + H2O -> 15(R)-HpEPE + 2 H+ in the endoplasmic reticulum. HMR 2571, no gene assigned.
- 15(R)-HEPE [endoplasmic reticulum] + O2 [endoplasmic reticulum] + 0.034722 prot_P09917 [extracellular] -> 5(S),6(S)-epoxy-15(R)-HEPE [endoplasmic reticulum] + H2O [endoplasmic reticulum]. (No1), encoded by ALOX5.
- 5(S),6(S)-epoxy-15(R)-HEPE + H2O -> pmet_HMR_2573 in the endoplasmic reticulum. (arm), encoded by EPHX2 or EPHX1.
- 5.5556e-05 prot_P34913 [extracellular] + pmet_HMR_2573 [endoplasmic reticulum] -> 15-epi-lipoxin A5 [endoplasmic reticulum] + H+ [endoplasmic reticulum]. (No1), encoded by EPHX2.
- 0.00020745 prot_P07099 [extracellular] + pmet_HMR_2573 [endoplasmic reticulum] -> 15-epi-lipoxin A5 [endoplasmic reticulum] + H+ [endoplasmic reticulum]. (No2), encoded by EPHX1.
- 5(S),6(S)-epoxy-15(R)-HEPE + H2O -> pmet_HMR_2574 in the endoplasmic reticulum. (arm), encoded by EPHX2 or EPHX1.
- 5.5556e-05 prot_P34913 [extracellular] + pmet_HMR_2574 [endoplasmic reticulum] -> 15-epi-lipoxin B5 [endoplasmic reticulum]. (No1), encoded by EPHX2.
- 0.00020745 prot_P07099 [extracellular] + pmet_HMR_2574 [endoplasmic reticulum] -> 15-epi-lipoxin B5 [endoplasmic reticulum]. (No2), encoded by EPHX1.
- 5.2659e-08 prot_P23219 [extracellular] + pmet_HMR_2570 [endoplasmic reticulum] -> 15(R)-HpEPE [endoplasmic reticulum]. (No2), encoded by PTGS1.
- EPA + O2 -> pmet_HMR_2576 in the peroxisome. (arm), encoded by PTGS2 or PTGS1.
- 5.2659e-08 prot_P35354 [extracellular] + pmet_HMR_2576 [peroxisome] -> 15(R)-HpEPE [peroxisome]. (No1), encoded by PTGS2.
- 15(R)-HpEPE + 2 H+ -> 15(R)-HEPE + H2O in the peroxisome. (reversible), no gene assigned.
- 15(R)-HEPE + H2O -> 15(R)-HpEPE + 2 H+ in the peroxisome. HMR_2577, no gene assigned.
- 15(R)-HEPE [peroxisome] + O2 [peroxisome] + 0.034722 prot_P09917 [extracellular] -> 5(S),6(S)-epoxy-15(R)-HEPE [peroxisome] + H2O [peroxisome]. (No1), encoded by ALOX5.
- 5(S),6(S)-epoxy-15(R)-HEPE + H2O -> pmet_HMR_2579 in the peroxisome. (arm), encoded by EPHX2 or EPHX1.
- 5.5556e-05 prot_P34913 [extracellular] + pmet_HMR_2579 [peroxisome] -> 15-epi-lipoxin A5 [peroxisome] + H+ [peroxisome]. (No1), encoded by EPHX2.
- 0.00020745 prot_P07099 [extracellular] + pmet_HMR_2579 [peroxisome] -> 15-epi-lipoxin A5 [peroxisome] + H+ [peroxisome]. (No2), encoded by EPHX1.
- 5(S),6(S)-epoxy-15(R)-HEPE + H2O -> pmet_HMR_2580 in the peroxisome. (arm), encoded by EPHX2 or EPHX1.
- 5.5556e-05 prot_P34913 [extracellular] + pmet_HMR_2580 [peroxisome] -> 15-epi-lipoxin B5 [peroxisome]. (No1), encoded by EPHX2.
- 0.00020745 prot_P07099 [extracellular] + pmet_HMR_2580 [peroxisome] -> 15-epi-lipoxin B5 [peroxisome]. (No2), encoded by EPHX1.
- 5.2659e-08 prot_P23219 [extracellular] + pmet_HMR_2576 [peroxisome] -> 15(R)-HpEPE [peroxisome]. (No2), encoded by PTGS1.
- 5(S)-HEPE + NADP+ -> pmet_HMR_2546 in the cytosol. (arm), encoded by DHRS4 or CBR1.
- pmet_HMR_2546 [cytosol] + 1.1431e-06 prot_Q9BTZ2 [extracellular] -> 5-oxo-EPE [cytosol] + H+ [cytosol] + NADPH [cytosol]. (No1), encoded by DHRS4.
- 5-oxo-EPE + H+ + NADPH -> pmet_HMR_2546_REV in the cytosol. (reversible) (arm), encoded by DHRS4 or CBR1.
- 1.5518e-06 prot_Q9BTZ2 [extracellular] + pmet_HMR_2546_REV [cytosol] -> 5(S)-HEPE [cytosol] + NADP+ [cytosol]. (reversible) (No1), encoded by DHRS4.
- 1.5518e-06 prot_P16152 [extracellular] + pmet_HMR_2546_REV [cytosol] -> 5(S)-HEPE [cytosol] + NADP+ [cytosol]. (reversible) (No2), encoded by CBR1.
- pmet_HMR_2546 [cytosol] + 1.1431e-06 prot_P16152 [extracellular] -> 5-oxo-EPE [cytosol] + H+ [cytosol] + NADPH [cytosol]. (No2), encoded by CBR1.
- 5(S)-HEPE + NADP+ -> pmet_HMR_2548 in the peroxisome. (arm), encoded by DHRS4 or CBR1.
- 1.1431e-06 prot_Q9BTZ2 [extracellular] + pmet_HMR_2548 [peroxisome] -> 5-oxo-EPE [peroxisome] + H+ [peroxisome] + NADPH [peroxisome]. (No1), encoded by DHRS4.
- 5-oxo-EPE + H+ + NADPH -> pmet_HMR_2548_REV in the peroxisome. (reversible) (arm), encoded by DHRS4 or CBR1.
- 1.5518e-06 prot_Q9BTZ2 [extracellular] + pmet_HMR_2548_REV [peroxisome] -> 5(S)-HEPE [peroxisome] + NADP+ [peroxisome]. (reversible) (No1), encoded by DHRS4.
- 1.5518e-06 prot_P16152 [extracellular] + pmet_HMR_2548_REV [peroxisome] -> 5(S)-HEPE [peroxisome] + NADP+ [peroxisome]. (reversible) (No2), encoded by CBR1.
- 1.1431e-06 prot_P16152 [extracellular] + pmet_HMR_2548 [peroxisome] -> 5-oxo-EPE [peroxisome] + H+ [peroxisome] + NADPH [peroxisome]. (No2), encoded by CBR1.
- H2O + leukotriene C5 -> pmet_HMR_2556 in the cytosol. (arm), encoded by GGT5 or GGT1 or GGTLC2 or GGT7 or GGT2.
- 2.4155e-07 prot_P36269 [extracellular] + pmet_HMR_2556 [cytosol] -> glutamate [cytosol] + leukotriene D5 [cytosol]. (No1), encoded by GGT5.
- glutamate + leukotriene D5 -> pmet_HMR_2556_REV in the cytosol. (reversible) (arm), encoded by GGT5 or GGT1 or GGTLC2 or GGT7 or GGT2.
- 2.4155e-07 prot_P36269 [extracellular] + pmet_HMR_2556_REV [cytosol] -> H2O [cytosol] + leukotriene C5 [cytosol]. (reversible) (No1), encoded by GGT5.
- 2.4155e-07 prot_P19440 [extracellular] + pmet_HMR_2556_REV [cytosol] -> H2O [cytosol] + leukotriene C5 [cytosol]. (reversible) (No2), encoded by GGT1.
- 2.4155e-07 prot_Q14390 [extracellular] + pmet_HMR_2556_REV [cytosol] -> H2O [cytosol] + leukotriene C5 [cytosol]. (reversible) (No3), encoded by GGTLC2.
- 2.4155e-07 prot_Q9UJ14 [extracellular] + pmet_HMR_2556_REV [cytosol] -> H2O [cytosol] + leukotriene C5 [cytosol]. (reversible) (No4), encoded by GGT7.
- 2.4155e-07 prot_P36268 [extracellular] + pmet_HMR_2556_REV [cytosol] -> H2O [cytosol] + leukotriene C5 [cytosol]. (reversible) (No5), encoded by GGT2.
- 2.4155e-07 prot_P19440 [extracellular] + pmet_HMR_2556 [cytosol] -> glutamate [cytosol] + leukotriene D5 [cytosol]. (No2), encoded by GGT1.
- 2.4155e-07 prot_Q14390 [extracellular] + pmet_HMR_2556 [cytosol] -> glutamate [cytosol] + leukotriene D5 [cytosol]. (No3), encoded by GGTLC2.
- 2.4155e-07 prot_Q9UJ14 [extracellular] + pmet_HMR_2556 [cytosol] -> glutamate [cytosol] + leukotriene D5 [cytosol]. (No4), encoded by GGT7.
- 2.4155e-07 prot_P36268 [extracellular] + pmet_HMR_2556 [cytosol] -> glutamate [cytosol] + leukotriene D5 [cytosol]. (No5), encoded by GGT2.